One subsystem of Full_Data_Base.xml (MarindeMasLab/THG_The-Human-GEM-protocol), a genome-scale metabolic model of an organism or community that the file does not name: 84 reactions and 57 genes.

- H2O + CTP + 3 H+ => CMP + Diphosphate in the compartment l. R00515_lysosome (EC 3.1.4.1), encoded by ENPP1. KEGG R00515.
- H2O + CTP + 3 H+ => CMP + Diphosphate in the nucleus. R00515_nucleus (EC 3.1.4.1), encoded by EXO1 or ITPA. KEGG R00515.
- H2O + CTP + 3 H+ => CMP + Diphosphate in the extracellular space. R00515_extracellular (EC 3.1.4.1), encoded by ENPP1 or ENPP3. KEGG R00515.
- CMP + 2 H2O => Cytidine + Orthophosphate + 4 H+ in the cytosol. R00511_cytosol (EC 3.1.3.5), encoded by NT5E or NT5C2 or NT5C3A or NT5C1A or NUDT14. KEGG R00511.
- Cytidine + H2O => Uridine + Ammonia in the cytosol. R01878_cytosol (EC 3.5.4.5), encoded by CDA. KEGG R01878.
- Uridine + Orthophosphate => Uracil + alpha-D-Ribose 1-phosphate in the cytosol. R01876_cytosol (EC 2.4.2.2), encoded by UPP1 or UPP2 or PNP. KEGG R01876.
- dUTP + H2O => dUMP + Diphosphate + H+ in the extracellular space. R02100_extracellular (EC 3.6.1.23), encoded by DUT. KEGG R02100.
- dUTP + H2O => dUMP + Diphosphate + H+ in the mitochondrion. R02100_mitochondria (EC 3.6.1.23), encoded by DUT. KEGG R02100.
- dUTP + H2O => dUMP + Diphosphate + H+ in the nucleus. R02100_nucleus (EC 3.6.1.23), encoded by DUT. KEGG R02100.
- Orotidine 5'-phosphate + Diphosphate => Orotate + 5-Phospho-alpha-D-ribose 1-diphosphate in the cytosol. R01870_cytosol (EC 2.4.2.10), encoded by UMPS. KEGG R01870.
- Orotidine 5'-phosphate + Diphosphate => Orotate + 5-Phospho-alpha-D-ribose 1-diphosphate in the nucleus. R01870_nucleus (EC 2.4.2.10), encoded by UMPS. KEGG R01870.
- 2'-Deoxy-5-hydroxymethylcytidine-5'-diphosphate + ATP + H+ => 2'-Deoxy-5-hydroxymethylcytidine-5'-triphosphate + ADP in the cytosol. R00139_cytosol (EC 2.7.4.6), encoded by NME7 or NME5 or NME4 or NME6 or NME3 or NME2 or NME2P1 or NME1. KEGG R00139.
- ATP + CMP + H2O => ADP + CDP + 4 H+ in the cytosol. R00512_cytosol (EC 2.7.4.25), encoded by CMPK1 or CMPK2. KEGG R00512.
- ATP + CDP => ADP + CTP in the cytosol. R00570_cytosol (EC 2.7.4.6), encoded by AK7 or AK3 or AK5 or AK8 or NME7 or NME5 or AK4 or AK2 or AK1 or NME4 or NME6 or NME3 or NME2 or NME2P1 or NME1. KEGG R00570.
- H2O + CTP + 3 H+ => CMP + Diphosphate in the cytosol. R00515_cytosol (EC 3.1.4.1), encoded by ENPP3 or ITPA or EXO1 or ENPP1 or DCTPP1. KEGG R00515.
- CTP + H2O => CDP + Orthophosphate + H+ in the cytosol. R00569_cytosol (EC 3.6.1.5), encoded by ENTPD2. KEGG R00569.
- H2O + CDP + 3 H+ => CMP + Orthophosphate in the cytosol. R00514_cytosol (EC 3.6.1.5), encoded by ENTPD2. KEGG R00514.
- ATP + CMP + H2O => ADP + CDP + 4 H+ in the mitochondrion. R00512_mitochondria (EC 2.7.4.25), encoded by CMPK2. KEGG R00512.
- ATP + CMP + H2O => ADP + CDP + 4 H+ in the nucleus. R00512_nucleus (EC 2.7.4.25), encoded by CMPK2. KEGG R00512.
- UDP + H2O => UMP + Orthophosphate + H+ in the cytosol. R00155_cytosol (EC 3.6.1.5), encoded by ENTPD6 or ENTPD4 or ENTPD5 or CANT1 or ENTPD2. KEGG R00155.
- UMP + H2O => Uridine + Orthophosphate in the cytosol. R00963_cytosol (EC 3.1.3.5), encoded by NT5E or NT5C2 or NT5C3A or NT5C1A or NUDT14. KEGG R00963.
- ATP + UMP => ADP + UDP in the cytosol. R00158_cytosol (EC 2.7.4.22), encoded by CMPK1 or CMPK2. KEGG R00158.
- UDP + H2O => UMP + Orthophosphate + H+ in the endoplasmic reticulum. R00155_endoplasmic reticulum (EC 3.6.1.5), encoded by CANT1. KEGG R00155.
- UDP + H2O => UMP + Orthophosphate + H+ in the Golgi apparatus. R00155_golgi apparatus (EC 3.6.1.5), encoded by CANT1. KEGG R00155.
- UDP + H2O => UMP + Orthophosphate + H+ in the extracellular space. R00155_extracellular (EC 3.6.1.5), encoded by CANT1. KEGG R00155.
- (R)-5,6-Dihydrothymine + H2O => (R)-3-Ureidoisobutyrate in the cytosol. R03055_cytosol (EC 3.5.2.2), encoded by DPYS. KEGG R03055.
- (R)-3-Ureidoisobutyrate + H2O => (R)-3-Amino-2-methylpropanoate + CO2 + Ammonia in the cytosol. R04666_cytosol (EC 3.5.1.6), encoded by UPB1. KEGG R04666.
- (R)-5,6-Dihydrothymine + H2O => (R)-3-Ureidoisobutyrate in the extracellular space. R03055_extracellular (EC 3.5.2.2), encoded by DPYS. KEGG R03055.
- dTTP + H2O => dTMP + Diphosphate + H+ in the compartment l. R11323_lysosome (EC 3.1.4.1), encoded by ENPP1. KEGG R11323.
- dTTP + H2O => dTMP + Diphosphate + H+ in the nucleus. R11323_nucleus (EC 3.1.4.1), encoded by EXO1 or ITPA. KEGG R11323.
- dTTP + H2O => dTMP + Diphosphate + H+ in the extracellular space. R11323_extracellular (EC 3.1.4.1), encoded by ENPP1 or ENPP3. KEGG R11323.
- (R)-5,6-Dihydrothymine + NADP+ => Thymine + NADPH + H+ in the cytosol. R01415_cytosol (EC 1.3.1.2), encoded by DPYD. KEGG R01415.
- Deoxyuridine + Orthophosphate => Uracil + 2-Deoxy-D-ribose 1-phosphate in the nucleus. R02484_nucleus (EC 2.4.2.2), encoded by UPP1. KEGG R02484.
- UTP + H2O => UMP + Diphosphate + H+ in the compartment l. R00662_lysosome (EC 3.1.4.1), encoded by ENPP1. KEGG R00662.
- UTP + H2O => UMP + Diphosphate + H+ in the nucleus. R00662_nucleus (EC 3.1.4.1), encoded by EXO1 or ITPA. KEGG R00662.
- ATP + UMP => ADP + UDP in the nucleus. R00158_nucleus (EC 2.7.4.22), encoded by CMPK2. KEGG R00158.
- UTP + H2O => UMP + Diphosphate + H+ in the extracellular space. R00662_extracellular (EC 3.1.4.1), encoded by ENPP1 or ENPP3. KEGG R00662.
- ATP + UDP => ADP + UTP in the cytosol. R00156_cytosol (EC 2.7.4.6), encoded by AK7 or AK3 or AK5 or AK8 or NME7 or NME5 or AK4 or AK2 or AK1 or NME4 or NME6 or NME3 or NME2 or NME2P1 or NME1. KEGG R00156.
- UTP + H2O => UDP + Orthophosphate + H+ in the cytosol. R00159_cytosol (EC 3.6.1.5), encoded by ENTPD2. KEGG R00159.
- UTP + H2O => UMP + Diphosphate + H+ in the cytosol. R00662_cytosol (EC 3.1.4.1), encoded by EXO1 or ITPA or ENPP1 or ENPP3. KEGG R00662.
- Orotidine 5'-phosphate + H+ => UMP + CO2 in the cytosol. R00965_cytosol (EC 4.1.1.23), encoded by UMPS. KEGG R00965.
- Orotidine 5'-phosphate + H+ => UMP + CO2 in the nucleus. R00965_nucleus (EC 4.1.1.23), encoded by UMPS. KEGG R00965.
- ATP + Deoxycytidine => ADP + dCMP + H+ in the mitochondrion. R01666_mitochondria (EC 2.7.1.74), encoded by DCK or DGUOK. KEGG R01666.
- ATP + dCMP => ADP + dCDP in the mitochondrion. R01665_mitochondria (EC 2.7.4.25), encoded by CMPK2. KEGG R01665.
- ATP + Deoxycytidine => ADP + dCMP + H+ in the nucleus. R01666_nucleus (EC 2.7.1.74), encoded by DCK or DGUOK. KEGG R01666.
- ATP + dCMP => ADP + dCDP in the nucleus. R01665_nucleus (EC 2.7.4.25), encoded by CMPK2. KEGG R01665.
- ATP + Thymidine => ADP + dTMP + H+ in the mitochondrion. R01567_mitochondria (EC 2.7.1.21), encoded by DGUOK. KEGG R01567.
- ATP + Thymidine => ADP + dTMP + H+ in the nucleus. R01567_nucleus (EC 2.7.1.21), encoded by DGUOK. KEGG R01567.
- (S)-Dihydroorotate + H2O => N-Carbamoyl-L-aspartate + H+ in the cytosol. R01993_cytosol (EC 3.5.2.3), encoded by CAD. KEGG R01993.
- 1.1831 H2O + 1.94366 ATP + L-Glutamine + 1.42254 HCO3- => Hydrogen peroxide + 1.91549 ADP + Orthophosphate + 1.14085 L-Glutamate + Carbamoyl phosphate in the cytosol. R00575_cytosol (EC 6.3.5.5), encoded by CAD. KEGG R00575.
- Carbamoyl phosphate + L-Aspartate => Orthophosphate + N-Carbamoyl-L-aspartate + H+ in the cytosol. R01397_cytosol (EC 2.1.3.2), encoded by CAD. KEGG R01397.
- P1,P4-Bis(5'-uridyl) tetraphosphate + H2O => UTP + UMP + 6 H+ in the cytosol. R00969_cytosol (EC 3.6.1.17), encoded by NUDT2. KEGG R00969.
- 5,6-Dihydrouracil + NADP+ => Uracil + NADPH + H+ in the cytosol. R00978_cytosol (EC 1.3.1.2), encoded by DPYD. KEGG R00978.
- (S)-Dihydroorotate + Quinone => Orotate + Hydroquinone in the cytosol. R01868_cytosol (EC 1.3.5.2), encoded by DHODH. KEGG R01868.
- ATP + Deoxyuridine => ADP + dUMP + H+ in the mitochondrion. R02099_mitochondria (EC 2.7.1.21), encoded by DGUOK. KEGG R02099.
- ATP + Deoxyuridine => ADP + dUMP + H+ in the nucleus. R02099_nucleus (EC 2.7.1.21), encoded by DGUOK. KEGG R02099.
- ATP + UMP => ADP + UDP in the mitochondrion. R00158_mitochondria (EC 2.7.4.22), encoded by CMPK2. KEGG R00158.
- 5,6-Dihydrouracil + H2O => 3-Ureidopropionate + H+ in the cytosol. R02269_cytosol (EC 3.5.2.2), encoded by DPYS. KEGG R02269.
- 12 3-Ureidopropionate + 16 H2O => 11 beta-Alanine + 15 CO2 + 13 Ammonia in the cytosol. R00905_cytosol (EC 3.5.1.6), encoded by UPB1. KEGG R00905.
- 5,6-Dihydrouracil + H2O => 3-Ureidopropionate + H+ in the extracellular space. R02269_extracellular (EC 3.5.2.2), encoded by DPYS. KEGG R02269.
- Uridine + Orthophosphate => Uracil + alpha-D-Ribose 1-phosphate in the nucleus. R01876_nucleus (EC 2.4.2.2), encoded by UPP1. KEGG R01876.
- dCMP + H2O => dUMP + Ammonia in the cytosol. R01663_cytosol (EC 3.5.4.12), encoded by DCTD. KEGG R01663.
- dUMP + 5,10-Methylenetetrahydrofolate => Dihydrofolate + dTMP in the cytosol. R02101_cytosol (EC 2.1.1.45), encoded by DHFR or DHFR2 or TYMS. KEGG R02101.
- dTMP + H2O => Thymidine + Orthophosphate in the cytosol. R01569_cytosol (EC 3.1.3.5), encoded by NT5E or NT5C2 or NT5C3A or NT5C1A or NUDT14. KEGG R01569.
- Thymidine + Orthophosphate => Thymine + 2-Deoxy-D-ribose 1-phosphate in the cytosol. R01570_cytosol (EC 2.4.2.2), encoded by TYMP or PNP. KEGG R01570.
- ATP + Thymidine => ADP + dTMP + H+ in the cytosol. R01567_cytosol (EC 2.7.1.21), encoded by TK1 or TK2 or DGUOK. KEGG R01567.
- ATP + dTMP => ADP + dTDP in the cytosol. R02094_cytosol (EC 2.7.4.9), encoded by DTYMK. KEGG R02094.
- ATP + dTDP => ADP + dTTP in the cytosol. R02093_cytosol (EC 2.7.4.6), encoded by AK7 or AK3 or AK5 or AK8 or NME7 or NME5 or AK4 or AK2 or AK1 or NME4 or NME6 or NME3 or NME2 or NME2P1 or NME1. KEGG R02093.
- dTTP + H2O => dTMP + Diphosphate + H+ in the cytosol. R11323_cytosol (EC 3.1.4.1), encoded by EXO1 or ITPA or ENPP1 or ENPP3. KEGG R11323.
- dTTP + H2O => dTDP + Orthophosphate + H+ in the cytosol. R02095_cytosol (EC 3.6.1.5), encoded by ENTPD2. KEGG R02095.
- dTDP + H2O => dTMP + Orthophosphate + H+ in the cytosol. R02092_cytosol (EC 3.6.1.5), encoded by ENTPD2. KEGG R02092.
- dUMP + H2O => Deoxyuridine + Orthophosphate in the cytosol. R02102_cytosol (EC 3.1.3.5), encoded by NT5E or NT5C2 or NT5C3A or NT5C1A or NUDT14. KEGG R02102.
- Deoxyuridine + Orthophosphate => Uracil + 2-Deoxy-D-ribose 1-phosphate in the cytosol. R02484_cytosol (EC 2.4.2.2), encoded by UPP1 or TYMP or UPP2. KEGG R02484.
- ATP + Deoxyuridine => ADP + dUMP + H+ in the cytosol. R02099_cytosol (EC 2.7.1.21), encoded by TK1 or TK2 or DGUOK. KEGG R02099.
- ATP + dUMP => ADP + dUDP in the cytosol. R02098_cytosol (EC 2.7.4.9), encoded by DTYMK. KEGG R02098.
- dUDP + Thioredoxin disulfide + H2O + H+ => Thioredoxin + UDP in the cytosol. R02018_cytosol (EC 1.17.4.1), encoded by RRM2B or RRM1 or RRM2. KEGG R02018.
- ATP + dUDP => ADP + dUTP in the cytosol. R02331_cytosol (EC 2.7.4.6), encoded by AK7 or AK3 or AK5 or AK8 or NME7 or NME5 or AK4 or AK2 or AK1 or NME4 or NME6 or NME3 or NME2 or NME2P1 or NME1. KEGG R02331.
- dCMP + H2O => Deoxycytidine + Orthophosphate in the cytosol. R01664_cytosol (EC 3.1.3.5), encoded by NT5E or NT5C2 or NT5C3A or NT5C1A or NUDT14. KEGG R01664.
- Deoxycytidine + H2O => Deoxyuridine + Ammonia in the cytosol. R02485_cytosol (EC 3.5.4.5), encoded by CDA. KEGG R02485.
- ATP + Deoxycytidine => ADP + dCMP + H+ in the cytosol. R01666_cytosol (EC 2.7.1.74), encoded by TK1 or DCK or TK2 or DGUOK. KEGG R01666.
- ATP + dCMP => ADP + dCDP in the cytosol. R01665_cytosol (EC 2.7.4.25), encoded by CMPK1 or CMPK2. KEGG R01665.
- ATP + dCDP => ADP + dCTP in the cytosol. R02326_cytosol (EC 2.7.4.6), encoded by AK7 or AK3 or AK5 or AK8 or NME7 or NME5 or AK4 or AK2 or AK1 or NME4 or NME6 or NME3 or NME2 or NME2P1 or NME1. KEGG R02326.
- dCTP + H2O => dCMP + Diphosphate + H+ in the cytosol. R01668_cytosol (EC 3.6.1.65), encoded by DCTPP1. KEGG R01668.
- dCDP + Thioredoxin disulfide + H2O + H+ => Thioredoxin + CDP in the cytosol. R02024_cytosol (EC 1.17.4.1), encoded by RRM2B or RRM1 or RRM2. KEGG R02024.

Genes: ENPP3, ITPA, EXO1, ENPP1, DCTPP1, DCTD, NT5E, NT5C2, NT5C3A, NT5C1A, NUDT14, DUT, RRM2B, RRM1, RRM2, UMPS, NME7, NME5, NME4, NME6, NME3, NME2, NME2P1, NME1, CMPK1, CMPK2, ENTPD6, ENTPD4, ENTPD5, CANT1, ENTPD2, CDA, DPYS, UPB1, DHFR, DHFR2, TYMS, DPYD, AK7, AK3, AK5, AK8, AK4, AK2, AK1, UPP1, TYMP, UPP2, DTYMK, CAD, TK1, DCK, TK2, DGUOK, PNP, NUDT2, DHODH

Subsystem: Pyrimidine metabolism